Methane metabolism in Corynebacterium kroppenstedtii
Subsystem of 2828363.26 (emmamglass/ProbioticsAndWomensHealth), a genome-scale metabolic model of Corynebacterium kroppenstedtii. It holds 5 reactions and 5 genes.
The model file names no subsystems; reactions are grouped by the subsystem or pathway that their identifiers have in BiGG, VMH, KEGG or MetaCyc, so a group may be only a fragment of its pathway.
The model names genes by KEGG entries, such as mhz:Metho_1043. These are probably homologs, not this organism's own genes.

1. Coenzyme B:coenzyme M:methanophenazine oxidoreductase, EC 1.8.98.1
   CoM-S-S-CoB + Dihydromethanophenazine ⇌ HTP + Methanophenazine + CoM  (cytosol)
   Genes: mhz:Metho_1043

2. 5,10-methylenetetrahydromethanopterin:glycine hydroxymethyltransferase, EC 2.1.2.-, 2.1.2.1
   H4MPT + L-Serine ⇌ 5,10-Methylenetetrahydromethanopterin + H2O + Glycine  (cytosol)
   Genes: ckp:ckrop_0569

3. Fructose-Bisphosphate Aldolase, Putative, EC 4.1.2.13
   Glycerone-phosphate + Glyceraldehyde3-phosphate ⇌ D-fructose-1,6-bisphosphate  (cytosol)
   Genes: ckp:ckrop_0778

4. Phosphofructokinase, EC 2.7.1.11
   ATP + D-fructose-6-phosphate ⇌ ADP + H+ + D-fructose-1,6-bisphosphate  (cytosol)
   Genes: ckp:ckrop_1249

5. Fructose-1,6-Bisphosphatase, Putative / D-Fructose-1,6-Bisphosphate 1-Phosphohydrolase, Putative / Fbpase, Putative, EC 3.1.3.11
   H2O + D-fructose-1,6-bisphosphate ⇌ Phosphate + D-fructose-6-phosphate  (cytosol)
   Genes: ckp:ckrop_0579

Genes: mhz:Metho_1043, ckp:ckrop_0569, ckp:ckrop_1249, ckp:ckrop_0579, ckp:ckrop_0778